beta-Alanine metabolism in Bifidobacterium longum
Subsystem of Bifidobacterium_longum_subsp__infantis_ATCC_15697_=_JCM_1222_SEED_model (Waschina/gapseqEval), a genome-scale metabolic model of Bifidobacterium longum. It holds 3 reactions and 3 genes.
The model file names no subsystems; reactions are grouped by the subsystem or pathway that their identifiers have in BiGG, VMH, KEGG or MetaCyc, so a group may be only a fragment of its pathway.

- H2O + N-Acetyl-beta-alanine ⇌ Acetate + beta-Alanine in the cytosol_0. N-Acetyl-beta-alanine amidohydrolase (EC 3.5.1.21), encoded by fig|391904.5.peg.885.
- NADH + 2 H+ + beta-Alanine ⇌ H2O + NAD + 3-Aminopropanal in the cytosol_0. 3 aminopropanal NAD plus oxidoreductase (EC 1.2.1.-, 1.2.1.19, 1.2.1.3), encoded by fig|391904.5.peg.1971.
- beta-Alanyl-CoA ⇌ NH3 + Acrylyl-CoA in the cytosol_0. beta alanyl CoA ammonia lyase acryloyl CoA forming (EC 4.3.1.6), encoded by fig|391904.5.peg.1879.